glycolysis II (from fructose 6-phosphate) in an organism or community that the file does not name
Subsystem of MGYG000314960.gff (ParkinsonLab/ChickenGIT_modeling), a genome-scale metabolic model of an organism or community that the file does not name. It holds 9 reactions and 5 genes.

1. 2-phospho-D-glycerate hydro-lyase (phosphoenolpyruvate-forming), EC 4.2.1.11
   2-Phospho-D-glycerate <=> H2O + Phosphoenolpyruvate  (cytosol)
   Genes: MGYG000314960_35_6461_7675

2. D-fructose-1,6-bisphosphate D-glyceraldehyde-3-phosphate-lyase (glycerone-phosphate-forming), EC 4.1.2.13, 4.1.2.7
   D-fructose-1,6-bisphosphate <=> Glyceraldehyde3-phosphate + Glycerone-phosphate  (cytosol)
   Genes: MGYG000314960_12_5474_6340

3. Sedoheptulose 1,7-bisphosphate D-glyceraldehyde-3-phosphate-lyase, EC 4.1.2.13, 4.1.2.7
   Sedoheptulose 1,7-bisphosphate <=> D-Erythrose4-phosphate + Glycerone-phosphate  (cytosol)
   Genes: MGYG000314960_12_5474_6340

4. D-Fructose 1-phosphate D-glyceraldehyde-3-phosphate-lyase, EC 4.1.2.13, 4.1.2.7
   D-fructose-1-phosphate <=> Glycerone-phosphate + D-Glyceraldehyde  (cytosol)
   Genes: MGYG000314960_12_5474_6340

5. beta-D-fructose-1,6-bisphosphate D-glyceraldehyde-3-phosphate-lyase (glycerone-phosphate-forming), EC 4.1.2.13, 4.1.2.7
   1,6-di-O-phosphonato-beta-D-fructofuranose <=> Glyceraldehyde3-phosphate + Glycerone-phosphate  (cytosol)
   Genes: MGYG000314960_12_5474_6340

6. D-Glyceraldehyde-3-phosphate:NAD+ oxidoreductase(phosphorylating), EC 1.2.1.12
   Phosphate + NAD + Glyceraldehyde3-phosphate <=> H+ + NADH + 1,3-Bisphospho-D-glycerate  (cytosol)
   Genes: MGYG000314960_8_36525_35548

7. ATP:3-phospho-D-glycerate 1-phosphotransferase, EC 2.7.2.3
   ATP + 3-Phosphoglycerate <=> ADP + 1,3-Bisphospho-D-glycerate  (cytosol)
   Genes: MGYG000314960_8_31871_30747

8. 2-Phospho-D-glycerate 2,3-phosphomutase, EC 5.4.2.12
   2-Phospho-D-glycerate <=> 3-Phosphoglycerate  (cytosol)
   Genes: MGYG000314960_8_28175_26700

9. 3-Phospho-D-erythronate hydro-lyase, EC 4.2.1.11
   3-Phospho-D-erythronate <=> H2O + Phosphoenol-4-deoxy-3-tetrulosonate  (cytosol)
   Genes: MGYG000314960_35_6461_7675